Transport, Outer Membrane in an organism or community that the file does not name
Subsystem of universe_cyanobacteria (cdanielmachado/carveme), a genome-scale metabolic model of an organism or community that the file does not name. It holds 184 reactions.
The model file names no subsystems; reactions are grouped by the subsystem or pathway that their identifiers have in BiGG, VMH, KEGG or MetaCyc, so a group may be only a fragment of its pathway.

reaction | equation | compartment | EC | gene rule | PMID
CMtpp: Chloramphenicol transport via TolC system | Chloramphenicol [periplasm] + H+ [periplasm] => Chloramphenicol [extracellular space] + H+ [cytosol] | several | - | - | -
CPGNtonex: Coprogen transport via ton system (extracellular) | Coprogen [extracellular space] + H+ [periplasm] => Coprogen [periplasm] + H+ [cytosol] | several | - | - | -
CU2tonex: Cupper transport via ton system  extracellular | Copper [extracellular space] + H+ [periplasm] => Copper [periplasm] + H+ [cytosol] | several | - | - | -
DOXRBCNtpp: Doxorubicin transport via TolC system | Doxorubicin [periplasm] + H+ [periplasm] => Doxorubicin [extracellular space] + H+ [cytosol] | several | - | - | -
FE3DCITtonex: Ferric-dicitrate transport via ton system (extracellular) | Fe(III)dicitrate [extracellular space] + H+ [periplasm] => Fe(III)dicitrate [periplasm] + H+ [cytosol] | several | - | - | -
FE3DHBZStonex: Ferric 2,3-dihydroxybenzoylserine transport via ton system (extracellular) | Ferric 2,3-dihydroxybenzoylserine [extracellular space] + H+ [periplasm] => Ferric 2,3-dihydroxybenzoylserine [periplasm] + H+ [cytosol] | several | - | - | -
FE3HOXtonex: Fe(III)hydroxamine transport via ton system (extracellular) | Fe(III)hydroxamate [extracellular space] + H+ [periplasm] => Fe(III)hydroxamate [periplasm] + H+ [cytosol] | several | - | - | -
FEENTERtonex: Fe-enterobactin transport via ton system (extracellular) | Fe-enterobactin [extracellular space] + H+ [periplasm] => Fe-enterobactin [periplasm] + H+ [cytosol] | several | - | - | -
FEOXAMtonex: Ferroxamine transport via ton system (extracellular) | Generic ferrioxamine-Fe-III [extracellular space] + H+ [periplasm] => Generic ferrioxamine-Fe-III [periplasm] + H+ [cytosol] | several | - | - | -
FUSAtpp: Fusidic acid transport via TolC system | Fusidic acid [periplasm] + H+ [periplasm] => Fusidic acid [extracellular space] + H+ [cytosol] | several | - | - | -
NOVBCNtpp: Novobiocin transport via TolC system | H+ [periplasm] + Novobiocin [periplasm] => H+ [cytosol] + Novobiocin [extracellular space] | several | - | - | -
PHEMEtonex: Heme ton dependend transport system  extracellular to periplasm | H+ [periplasm] + Protoheme [extracellular space] => H+ [cytosol] + Protoheme [periplasm] | several | - | - | -
SALCHS4FEtonex: Salmochelin S4 Fe III transport via ton system extracellular | H+ [periplasm] + Salmochelin-S4-Fe-III [extracellular space] => H+ [cytosol] + Salmochelin-S4-Fe-III [periplasm] | several | - | - | -
SHEMEtonex: Siroheme ton dependend transport system  extracellular to periplasm | H+ [periplasm] + Siroheme [extracellular space] => H+ [cytosol] + Siroheme [periplasm] | several | - | - | -
TTRCYCtpp: Tetracycline transport via TolC system | H+ [periplasm] + Tetracycline [periplasm] => H+ [cytosol] + Tetracycline [extracellular space] | several | - | - | -
Boundary reactions, extracellular space, both ways: 1 3 Diaminopropane; 1,3-Propanediol; 2,5-diketo-D-gluconate; 2-Dehydro-D-gluconate; 2-Oxobutanoate; 3,4-Dihydroxy-trans-cinnamate; 3,4-Dihydroxy-L-phenylalanine; 3-Methylbutanoic acid; 3-Oxoadipate; 3,4-Dihydroxybenzoate; 4-aminobenzoyl-glutamate; 4-Hydroxybenzaldehyde; 4-Hydroxybenzoate; Cis 4 Hydroxy D proline; Trans 4 Hydroxy L proline; 4 Hydroxypentanoate; 4 Oxopentanoate; 5-Aminopentanoate; 5-Oxoproline; 6-Hydroxynicotinate; N-Acetylneuraminate; R Acetoin; Adenosine; Silver; (2R,4S)-2-methyl-2,3,3,4-tetrahydroxytetrahydrofuran; L alaninylhistidine; L alaninylleucine; L alaninylthreonine; L alaninyltryptophan; Ampicillin; Arsenate; Beta alanylL alanine; Beta alanyl beta alanine; Beta alanylL glycine; Beta alanylL leucine; Biliverdin cytosol; Beta Alaninamide; R R 2 3 Butanediol; Butanol; Benzoate; L-Carnosine; Catechol; Choline sulfate; Chorismate; Trans-Cinnamate; Coniferol; Carbon monoxide; Creatine cytosol; Chromate; Creatinine; Deoxyadenosine; D-Arginine; D Asparagine; Deoxycytidine; 1 4 Diguanidinobutane; D Leucine; D-Lysine; N,N-Dimethylglycine; Dimethyl sulfone; D-Ornithine; D-phenylalanine; D-Proline; D Tyrosine; Deoxyuridine; D Valine; L Ectoine; Ferulate; Gallic acid; Glutarate; Glycol; L glycinylglutamine; L glycinylglutamate; Glycylglycine; L Glycinylmethionine; Glycylphenylalanine; L glycinylserine; Guanine; Guanidinoacetate; Delta Guanidinovaleric acid; Bicarbonate; L-Homocysteine; Homogentisate; L histidinylglycine; L histidinylhistidine; 4-Hydroxyphenylacetate; Isobutyrate; Inosine; L-Cysteate; Leucylleucine; 5-Methylcytosine; 1-O-methyl-Beta-D-glucuronate; M-Xylene; Nitrogen; N-Carbamoylputrescine; Novobiocin; 2-Oxoarginine; Oxalate; Phenylethyl alcohol; Pentanesulfonate; Phenylpyruvate; Diphosphate; 1-Propanol; Pentanoate; P-methyltoluene; Trans 4 Hydroxycinnamate; Toluene; Uridine; Vanillin; Vanillate.
Boundary reactions, extracellular space, leaves the system: 1,4-alpha-D-glucan; 6 acetylthiohexanoic acid; Dodecanoate (n-C12:0); Hexadecanoate (n-C16:0); Hexadecenoate (n-C16:1); Heptanoate; Linoleic acid (all cis C18:2) n-6; Maltohexaose; Maltopentaose; Maltotriose; Maltotetraose; Maltose; Myo-Inositol hexakisphosphate; Nonanoate; Octadecanoate (n-C18:0); Octadecenoate (n-C18:1); 10 Phenyldecanoic acid; 7 Phenylheptanoic acid; 6 Phenylhexanoic acid; 9 Phenylnonanoic acid; 8 Phenyloctanoic acid; 5 phenylvaleric acid; Petroselaidic acid; 2 4 6 Trinitrotoluene; Tetradecanoate (n-C14:0); Tetradecenoate (n-C14:1); Vaccenic acid.
Boundary reactions, periplasm, both ways: Benzyl alcohol; Benzaldehyde; Flavin adenine dinucleotide oxidized; FMN C17H19N4O9P; 3 Hydroxy 4 acetylthiobutanoic acid; Indole 3 acetate; 3 hydroxydecanoic acid; 3 Hydroxy 4Z decenic acid; 3 Hydroxydodecanoic acid; 3 Hydroxydodecanoic 6 en acid; 3 Hydroxydodecanoic 5 en acid; 3 Hydroxytetradecanoic acid; 3 hydroxy 5Z tetradecenic acid; 3 hydroxy cis myristol 7 en; 3 hydroxy 5Z 8Z tetradecedienic acid; 3 Hydroxyhexadecanoic acid; (R)-3-Hydroxybutanoate; 3 Hydroxypentanoic acid; 3 hydroxyhexanoic acid; 3 hydroxyheptanoic acid; 3 hydroxyoctanoic acid; 3 hydroxynonanoic acid; 3 Hydroxy 10 phenyldecanoic acid; 3 Hydroxyphenylbutanoic acid; 3 Hydroxy 5 phenylpentanoic acic; 3 Hydroxy 6 phenylhexanoic acid; 3 Hydroxy 7 phenylheptanoic acid; 3 Hydroxy 8 phenyloctanoic acid; 3 Hydroxy 9 phenylnonanoic acid; 3 Hydroxy 4 acetylthiobutanoic acid; 3 Hydroxy 6acetylthiohexanoic acid.
Boundary reactions, periplasm, leaves the system: Cellulose (n=4 repeating units); Protoheme.